AGORA2 Escherichia coli KTE167: Lipopolysaccharide biosynthesis
Organism: Escherichia coli KTE167
31 reactions and 34 genes.

1. Glucosyltransferase IV, reversible (GLCTR4r), EC 2.4.1.-
   phosphate + Sucrose <-> D-Fructose + D-Glucose 1-phosphate  (cytosol)
   Genes: WP_001441953.1

2. 3-deoxy-D-manno-octulosonic-acid 8-phosphate synthease, reversible (KDOPSr), EC 2.5.1.55
   D-Arabinose 5-phosphate + H2O + Phosphoenolpyruvate <-> 3-Deoxy-D-manno-octulosonate 8-phosphate + phosphate  (cytosol)
   Genes: WKM_RS18395

3. 3-deoxy-manno-octulosonate-8-phosphatase (KDOPP), EC 3.1.3.45
   H2O + 3-Deoxy-D-manno-octulosonate 8-phosphate -> 3-Deoxy-D-manno-2-octulosonate + phosphate  (cytosol)
   Genes: WKM_RS08020

4. 3-deoxy-manno-octulosonate cytidylyltransferase (KDOCT2), EC 2.7.7.38
   CTP + 3-Deoxy-D-manno-2-octulosonate -> CMP-3-deoxy-D-manno-octulosonate + Diphosphate  (cytosol)
   Genes: (WP_000011621.1 or WKM_RS09355 or WKM_RS19800 or WP_001327873.1) or (WKM_RS14035 or WP_000922440.1 or WKM_RS17495)

5. 3-deoxy-D-manno-octulosonic acid transferase (CDOSKT), EC 2.4.99.13
   CMP-3-deoxy-D-manno-octulosonate + KDO-lipid IV(A) <-> CMP + H+ + KDO(2)-lipid IV(A)  (cytosol)

6. Endotoxin Synthesis (lauroyl transferase) (EDTXS1), EC 2.3.1.-
   Dodecanoyl-ACP (n-C12:0ACP) + KDO(2)-lipid IV(A) -> acyl carrier protein + KDO(2)-lipid IV(A) with laurate  (cytosol)
   Genes: WKM_RS19190 or WKM_RS12020 or WKM_RS15360 or WP_001295958.1

7. Endotoxin Synthesis (myristoyl transferase) (EDTXS2), EC 2.3.1.-
   KDO(2)-lipid IV(A) with laurate + Myristoyl-ACP (n-C14:0ACP) -> acyl carrier protein + KDO(2)-lipid (A)  (cytosol)
   Genes: WP_001443144.1

8. heptosyltransferase I (LPS core synthesis) (HEPT1), EC 2.4.1.-
   ADP-L-glycero-D-manno-heptose + KDO(2)-lipid (A) -> ADP + H+ + heptosyl-kdo2-lipidA  (cytosol)
   Genes: WKM_RS05680

9. heptosyltransferase II (LPS core synthesis) (HEPT2), EC 2.4.1.-
   ADP-L-glycero-D-manno-heptose + heptosyl-kdo2-lipidA -> ADP + H+ + heptosyl-heptosyl-kdo2-lipidA  (cytosol)
   Genes: WKM_RS05685

10. LPS heptose kinase I (LPS core synthesis) (HEPK1), EC 2.7.1.166
   ATP + heptosyl-heptosyl-kdo2-lipidA -> ADP + H+ + phospho-heptosyl-heptosyl-kdo2-lipidA  (cytosol)
   Genes: WKM_RS05645

11. heptosyltransferase III (LPS core synthesis) (HEPT3), EC 2.4.1.-
   ADP-L-glycero-D-manno-heptose + phospho-heptosyl-heptosyl-kdo2-lipidA -> ADP + H+ + heptosyl-phospho-heptosyl-heptosyl-kdo2-lipidA  (cytosol)
   Genes: WKM_RS05635

12. LPS heptose kinase II (LPS core synthesis) (HEPK2), EC 2.7.1.167
   ATP + heptosyl-phospho-heptosyl-heptosyl-kdo2-lipidA -> ADP + H+ + phospho-heptosyl-phospho-heptosyl-heptosyl-kdo2-lipidA  (cytosol)
   Genes: WKM_RS05660

13. 3-deoxy-D-manno-octulosonic acid transferase III (LPS core biosynthesis) (MOAT3C), EC 2.4.99.12
   CMP-3-deoxy-D-manno-octulosonate + phospho-heptosyl-phospho-heptosyl-heptosyl-kdo2-lipidA -> CMP + H+ + kdo-phospho-heptosyl-phospho-heptosyl-heptosyl-kdo2-lipidA  (cytosol)

14. rhamnosyltransferase I (LPS core biosynthesis) (RHAT1), EC 2.4.1.-
   dTDP-L-rhamnose + kdo-phospho-heptosyl-phospho-heptosyl-heptosyl-kdo2-lipidA -> dTDP + H+ + inner core oligosaccharide lipid A (E coli)  (cytosol)

15. glucosyltransferase I (LPS core synthesis) (GLCTR1), EC 2.4.1.-
   inner core oligosaccharide lipid A (E coli) + UDPglucose -> glucosyl-inner core oligosaccharide lipid A + H+ + UDP  (cytosol)
   Genes: WKM_RS05640

16. galactosyltransferase I (LPS core synthesis) (GALT1), EC 2.4.1.-
   glucosyl-inner core oligosaccharide lipid A + UDPglucose -> galactosyl-glucosyl-inner core oligosaccharide lipid A + H+ + UDP  (cytosol)

17. glucosyltransferase II (LPS core synthesis) (GLCTR2), EC 2.4.1.-
   galactosyl-glucosyl-inner core oligosaccharide lipid A + UDPglucose -> glucosyl-galactosyl-glucosyl-inner core oligosaccharide lipid A + H+ + UDP  (cytosol)

18. glucosyltransferase III (LPS core synthesis) (GLCTR3), EC 2.4.1.-
   glucosyl-galactosyl-glucosyl-inner core oligosaccharide lipid A + UDPglucose -> glucosyl-glucosyl-galactosyl-glucosyl-inner core oligosaccharide lipid A + H+ + UDP  (cytosol)
   Genes: WKM_RS05665

19. heptosyltransferase IV (LPS core synthesis) (HEPT4), EC 2.4.1.56
   ADP-L-glycero-D-manno-heptose + glucosyl-glucosyl-galactosyl-glucosyl-inner core oligosaccharide lipid A -> ADP + core oligosaccharide lipid A + H+  (cytosol)

20. 3-deoxy-D-manno-octulosonic acid transferase (MOAT), EC 2.4.99.12
   CMP-3-deoxy-D-manno-octulosonate + 2,3,23-Tetrakis(beta-hydroxymyristoyl)-D-glucosaminyl-1,6-beta-D-glucosamine 1,4-bisphosphate -> CMP + H+ + KDO-lipid IV(A)  (cytosol)

21. sedoheptulose 7-phosphate isomerase (reversible) (S7PIr), EC 5.3.1.-
   Sedoheptulose 7-phosphate <-> D-Glycero-D-manno-heptose 7-phosphate  (cytosol)

22. D-glycero-D-manno-heptose 7-phosphate kinase (GMHEPK), EC 2.7.1.167, 2.7.7.70
   ATP + D-Glycero-D-manno-heptose 7-phosphate -> ADP + D-Glycero-D-manno-heptose 1,7-bisphosphate + H+  (cytosol)

23. D-glycero-D-manno-heptose 1,7-bisphosphate phosphatase (GMHEPPA), EC 3.1.3.82, 3.1.3.83
   D-Glycero-D-manno-heptose 1,7-bisphosphate + H2O -> D-Glycero-D-manno-heptose 1-phosphate + phosphate  (cytosol)
   Genes: WKM_RS13745 or WP_001298457.1

24. D-glycero-D-manno-hepose 1-phosphate adenyltransferase (GMHEPAT), EC 2.7.1.167, 2.7.7.70
   ATP + D-Glycero-D-manno-heptose 1-phosphate + H+ -> ADP-D-glycero-D-manno-heptose + Diphosphate  (cytosol)

25. ADP-D-glycero-D-manno-heptose epimerase (AGMHE), EC 5.1.3.20
   ADP-D-glycero-D-manno-heptose -> ADP-L-glycero-D-manno-heptose  (cytosol)
   Genes: WKM_RS05690 or WP_001295733.1

26. dTDP-4-dehydrorhamnose reductase, reversible (TDPDRRr), EC 1.1.1.133
   dTDP-4-dehydro-6-deoxy-L-mannose(2-) + H+ + NADPH <-> dTDP-L-rhamnose + NADP+  (cytosol)

27. UDP-3-O-acetylglucosamine deacetylase (UHGADA), EC 3.5.1.108
   H2O + UDP-3-O-(3-hydroxytetradecanoyl)-N-acetylglucosamine -> Acetate + UDP-3-O-(3-hydroxytetradecanoyl)-D-glucosamine  (cytosol)
   Genes: WKM_RS22635 or WP_000595482.1

28. UDP-3-O-(3-hydroxymyristoyl)glucosamine acyltransferase (U23GAAT), EC 2.3.1.191
   (R)-3-Hydroxytetradecanoyl-[acyl-carrier protein] + UDP-3-O-(3-hydroxytetradecanoyl)-D-glucosamine -> acyl carrier protein + H+ + UDP-2,3-bis(3-hydroxytetradecanoyl)glucosamine  (cytosol)
   Genes: WKM_RS14015

29. Lipid A disaccaride synthase (LPADSS), EC 2.4.1.182
   2,3-Bis(3-hydroxytetradecanoyl)-beta-D-glucosaminyl 1-phosphate + UDP-2,3-bis(3-hydroxytetradecanoyl)glucosamine -> H+ + Lipid A Disaccharide + UDP  (cytosol)
   Genes: WKM_RS14000 or WP_000139678.1

30. Tetraacyldisaccharide 4kinase (TDSK), EC 2.7.1.130
   ATP + Lipid A Disaccharide -> ADP + H+ + 2,3,23-Tetrakis(beta-hydroxymyristoyl)-D-glucosaminyl-1,6-beta-D-glucosamine 1,4-bisphosphate  (cytosol)
   Genes: WP_000570571.1 or WKM_RS19815

31. UDP-sugar hydrolase (USHD), EC 3.6.1.45
   H2O + UDP-2,3-bis(3-hydroxytetradecanoyl)glucosamine -> 2 H+ + 2,3-Bis(3-hydroxytetradecanoyl)-beta-D-glucosaminyl 1-phosphate + UMP  (cytosol)
   Genes: WKM_RS21875

Genes: WKM_RS05690, WP_001295733.1, WKM_RS19190, WKM_RS12020, WKM_RS15360, WP_001295958.1, WP_001443144.1, WKM_RS05640, WKM_RS05665, WP_001441953.1, WKM_RS13745, WP_001298457.1, WKM_RS05645, WKM_RS05660, WKM_RS05680, WKM_RS05685, WKM_RS05635, WP_000011621.1, WKM_RS09355, WKM_RS19800, WP_001327873.1, WKM_RS14035, WP_000922440.1, WKM_RS17495, WKM_RS08020, WKM_RS18395, WKM_RS14000, WP_000139678.1, WP_000570571.1, WKM_RS19815, WKM_RS14015, WKM_RS22635, WP_000595482.1, WKM_RS21875